Bacteroides sp. 2_1_22 (cgj-tang/MAMBO_MCMC_run): Cysteine Metabolism
Organism: Bacteroides sp.
5 reactions and 11 genes.
The model file names no subsystems; reactions are grouped by the subsystem or pathway that their identifiers have in BiGG, VMH, KEGG or MetaCyc, so a group may be only a fragment of its pathway.

1. alanyl aminopeptidase (cys-gly), EC 3.4.11.1
   L-cysteinylglycine + H2O → L-cysteine + Glycine  (cytosol)
   Genes: 0000000.0.peg.1932 or 0000000.0.peg.3235 or 0000000.0.peg.4121 or 0000000.0.peg.4545 or 0000000.0.peg.931

2. 3',5'-bisphosphate nucleotidase, EC 3.1.3.7
   H2O + adenosine 3',5'-bismonophosphate(4-) → AMP + phosphate  (cytosol)
   Genes: 0000000.0.peg.2752

3. cysteine synthase, EC 2.5.1.47
   O-Acetyl-L-serine + Hydrogen sulfide → acetate + L-cysteine + H+  (cytosol)
   Genes: 469588.3.peg.4202 or 469588.3.peg.576

4. Sulfate adenyltransferase, EC 2.7.7.4
   ATP + GTP + H2O + sulfate → 5'-adenylyl sulfate(2-) + GDP + phosphate + Diphosphate  (cytosol)
   Genes: 469588.3.peg.2755 and 469588.3.peg.2756

5. adenylyl-sulfate kinase, EC 2.7.1.25
   5'-adenylyl sulfate(2-) + ATP → ADP + H+ + (2R,3S,4R,5R)-5-(6-amino-9H-purin-9-yl)-4-hydroxy-2-({[(sulfonatooxy)phosphinato]oxy}methyl)oxolan-3-yl phosphate  (cytosol)
   Genes: 469588.3.peg.2754